AGORA2 Salmonella enterica subsp enterica serovar Agona str 68 U 05: Nucleotide salvage pathway
Organism: Salmonella enterica subsp enterica serovar Agona str 68 U 05
4 reactions and 6 genes.

- Adenine + 5-Phospho-alpha-D-ribose 1-diphosphate => AMP + Diphosphate in the cytosol. Adenine Phosphoribosyltransferase (EC 2.4.2.7, 2.4.2.8), encoded by WP_000127350.1 or SA68_RS10625.
- Guanine + 5-Phospho-alpha-D-ribose 1-diphosphate => GMP + Diphosphate in the cytosol. Guanine Phosphoribosyltransferase (EC 2.4.2.22, 2.4.2.7, 2.4.2.8), encoded by SA68_RS26275 or SA68_RS26075.
- Hypoxanthine + 5-Phospho-alpha-D-ribose 1-diphosphate => IMP + Diphosphate in the cytosol. Hypoxanthine Phosphoribosyltransferase (Hypoxanthine) (EC 2.4.2.8), encoded by SA68_RS26275.
- 5-Phospho-alpha-D-ribose 1-diphosphate + uracil => Diphosphate + UMP in the cytosol. uracil phosphoribosyltransferase (EC 2.4.2.9), encoded by (WP_000706208.1 or SA68_RS14970) and unknown gene.